# Cardiolipin Biosynthesis CL(i-12:0/a-13:0/i-19:0/a-15:0) (SMP0049680, PW050588)

Organism: Homo sapiens
Category: Disease

## Reactions and transport
1. NADH + Dihydroxyacetone phosphate + Hydrogen Ion => NAD + Glycerol 3-phosphate; catalysed by Glycerol-3-phosphate dehydrogenase [NAD(+)], cytoplasmic (GPD1)
2. Isododecanoyl-CoA + Glycerol 3-phosphate => Coenzyme A + LPA(i-12:0/0:0); catalysed by Glycerol-3-phosphate acyltransferase 1, mitochondrial (GPAM)
3. LPA(i-12:0/0:0) + Anteisotridecanoyl-CoA => Coenzyme A + PA(i-12:0/a-13:0); catalysed by 1-acyl-sn-glycerol-3-phosphate acyltransferase epsilon (AGPAT5)
4. Cytidine triphosphate + PA(i-12:0/a-13:0) => CDP-DG(i-12:0/a-13:0) + Pyrophosphate; catalysed by Phosphatidate cytidylyltransferase 2 (CDS2); EC 2.7.7.41
5. CDP-DG(i-12:0/a-13:0) + Glycerol 3-phosphate => Cytidine monophosphate + PGP(i-12:0/a-13:0); catalysed by CDP-diacylglycerol--glycerol-3-phosphate 3-phosphatidyltransferase, mitochondrial (PGS1); EC 2.7.8.5
6. Water + PGP(i-12:0/a-13:0) => PG(i-12:0/a-13:0) + Phosphate; catalysed by Phosphatidylglycerophosphatase and protein-tyrosine phosphatase 1 (PTPMT1)
7. CDP-DG(i-19:0/a-15:0) + PG(i-12:0/a-13:0) => CL(i-12:0/a-13:0/i-19:0/a-15:0) + Cytidine monophosphate; catalysed by Cardiolipin synthase (CRLS1)

## Linked pathways
Glycolysis via Dihydroxyacetone phosphate

## Proteins
Phosphatidate cytidylyltransferase 2 (CDS2, O95674); Cardiolipin synthase (CRLS1, Q9UJA2); CDP-diacylglycerol--glycerol-3-phosphate 3-phosphatidyltransferase, mitochondrial (PGS1, Q32NB8); Glycerol-3-phosphate acyltransferase 1, mitochondrial (GPAM, Q9HCL2); Glycerol-3-phosphate dehydrogenase [NAD(+)], cytoplasmic (GPD1, P21695); Phosphatidylglycerophosphatase and protein-tyrosine phosphatase 1 (PTPMT1, Q8WUK0); 1-acyl-sn-glycerol-3-phosphate acyltransferase epsilon (AGPAT5, Q9NUQ2)

## Metabolites
Anteisotridecanoyl-CoA; CDP-DG(i-12:0/a-13:0); CDP-DG(i-19:0/a-15:0); CL(i-12:0/a-13:0/i-19:0/a-15:0); Coenzyme A; Cytidine monophosphate; Cytidine triphosphate; Dihydroxyacetone phosphate; Glycerol 3-phosphate; Hydrogen Ion; Isododecanoyl-CoA; LPA(i-12:0/0:0); NAD; NADH; PA(i-12:0/a-13:0); PG(i-12:0/a-13:0); PGP(i-12:0/a-13:0); Phosphate; Pyrophosphate; Water

## Description
Cardiolipin (CL) is an important component of the inner mitochondrial membrane where it constitutes about 20% of the total lipid composition. It is essential for the optimal function of numerous enzymes that are involved in mitochondrial energy metabolism. (Wikipedia) Cardiolipin biosynthesis occurs mainly in the mitochondria, but there also exists an alternative synthesis route for CDP-diacylglycerol that takes place in the endoplasmic reticulum. This second route may supplement this pathway. All membrane-localized enzymes are coloured dark green in the image. First, dihydroxyacetone phosphate (or glycerone phosphate) from glycolysis is used by the cytosolic enzyme glycerol-3-phosphate dehydrogenase [NAD(+)] to synthesize sn-glycerol 3-phosphate. Second, the mitochondrial outer membrane enzyme glycerol-3-phosphate acyltransferase esterifies an acyl-group to the sn-1 position of sn-glycerol 3-phosphate to form 1-acyl-sn-glycerol 3-phosphate (lysophosphatidic acid or LPA). Third, the enzyme 1-acyl-sn-glycerol-3-phosphate acyltransferase converts LPA into phosphatidic acid (PA or 1,2-diacyl-sn-glycerol 3-phosphate) by esterifying an acyl-group to the sn-2 position of the glycerol backbone. PA is then transferred to the inner mitochondrial membrane to continue cardiolipin synthesis. Fourth, magnesium-dependent phosphatidate cytidylyltransferase catalyzes the conversion of PA into CDP-diacylglycerol. Fifth, CDP-diacylglycerol--glycerol-3-phosphate 3-phosphatidyltransferase synthesizes phosphatidylglycerophosphate (PGP). Sixth, phosphatidylglycerophosphatase and protein-tyrosine phosphatase dephosphorylates PGP to form phosphatidylglycerol (PG). Last, cardiolipin synthase catalyzes the synthesis of cardiolipin by transferring a phosphatidyl group from a second CDP-diacylglycerol to PG. It requires a divalent metal cation cofactor. Newly synthesized cardiolipins undergo remodeling, a process carried out by the enzyme tafazzin. A mutated tafazzin gene disrupts this post-synthetic remodeling and causes Barth syndrome (BTHS), an X-linked human disease (PMID: 16973164). BTHS patients seem to lack acyl specificity and consequently, many potential cardiolipin species can exist (PMID: 16226238).

## References
PMID 16678169, PMID 21173190, PMID 22409430, PMID 18238778, PMID 16460752, PMID 24549054, PMID 7772607, PMID 14702039, PMID 17974005